One subsystem of Path2Models BMID000000140974, a genome-scale metabolic model of Nitrosomonas eutropha (strain C91): 25 reactions and 28 genes.
The model assigns no subsystems; reactions are grouped by the KEGG pathway of their KEGG reaction, so a group may be only a fragment of its pathway. Arrows are two-way because the pipeline did not curate directions.

- H(+) + oxalatosuccinate(3-) <-> CO(2) + 2-oxoglutarate in the intracellular. oxalosuccinate carboxy-lyase (2-oxoglutarate-forming) (EC 1.1.1.41, 1.1.1.42, 4.1.1.-), encoded by Neut_2045 or MetaCyc_GHT6_2083_MONOMER.
- 2 H(+) + 2-oxoglutarate + Thiamine diphosphate <-> CO(2) + 3-Carboxy-1-hydroxypropyl-ThPP in the intracellular. R00621 (EC 1.2.4.2), encoded by Neut_0860 or Neut_0859 or Neut_1632 or Neut_1773 or Neut_2103.
- [Dihydrolipoyllysine-residue succinyltransferase] S-succinyldihydrolipoyllysine + Thiamine diphosphate <-> 3-Carboxy-1-hydroxypropyl-ThPP + Enzyme N6-(lipoyl)lysine in the intracellular. R03316 (EC 1.2.4.2), encoded by Neut_0860 or Neut_0859 or Neut_1632 or Neut_1773 or Neut_2103.
- H(+) + [Dihydrolipoyllysine-residue acetyltransferase] S-acetyldihydrolipoyllysine + Thiamine diphosphate <-> 2-Hydroxyethyl-ThPP + Enzyme N6-(lipoyl)lysine in the intracellular. R03270 (EC 1.2.4.1), encoded by Neut_1608 or Neut_1609 or Neut_1632 or Neut_1773 or Neut_2103.
- H(+) + H(+) + pyruvate + Thiamine diphosphate <-> CO(2) + 2-Hydroxyethyl-ThPP in the intracellular. pyruvate:thiamin diphosphate acetaldehydetransferase (decarboxylating) (EC 1.2.4.1, 2.2.1.6, 4.1.1.1), encoded by Neut_1608 or Neut_1261 or Neut_1262 or Neut_1609 or Neut_1632 or Neut_1773 or Neut_2103 or MetaCyc_GHT6_1639_MONOMER.
- H(+) + CO(2) + reduced ferredoxin + acetyl-CoA(4-) <-> CoA + oxidized ferredoxin + pyruvate in the intracellular. pyruvate:ferredoxin 2-oxidoreductase (CoA-acetylating) (EC 1.2.7.-, 1.2.7.1), encoded by Neut_1608 or Neut_1609 or Neut_1632 or Neut_1773 or Neut_2103.
- 2 H(+) + CO(2) + 2 reduced ferredoxin + succinyl-CoA(5-) <-> CoA + 2 oxidized ferredoxin + 2-oxoglutarate in the intracellular. 2-oxoglutarate:ferredoxin oxidoreductase (decarboxylating) (EC 1.2.7.3), encoded by Neut_0859 or Neut_0860 or Neut_1632 or Neut_1773 or Neut_2103.
- NAD(+) + isocitrate(3-) <-> NADH(2-) + CO(2) + 2-oxoglutarate in the intracellular. Isocitrate:NAD+ oxidoreductase (decarboxylating) (EC 1.1.1.286, 1.1.1.41), encoded by Neut_2045.
- CO(2) + ADP + phosphoenolpyruvate <-> ATP + oxaloacetate in the intracellular. ATP:oxaloacetate carboxy-lyase (transphosphorylating;phosphoenolpyruvate-forming) (EC 4.1.1.49), encoded by Neut_1036.
- H2O + acetyl-CoA(4-) + oxaloacetate <-> H(+) + CoA + citrate in the intracellular. acetyl-CoA:oxaloacetate C-acetyltransferase (thioester-hydrolysing) (EC 2.3.3.1, 2.3.3.3, 4.1.3.7), encoded by Neut_0861 or Neut_0607 or MetaCyc_GHT6_879_MONOMER.
- H2O + cis-aconitate(3-) <-> citrate in the intracellular. citrate hydro-lyase (cis-aconitate-forming) (EC 4.2.1.3, 4.2.1.4), encoded by Neut_2457 or MetaCyc_GHT6_2500_MONOMER.
- CoA + citrate + ATP <-> acetyl-CoA(4-) + oxaloacetate + ADP + phosphate in the intracellular. acetyl-CoA:oxaloacetate C-acetyltransferase [(pro-S)-carboxymethyl-forming, ADP-phosphorylating] (EC 2.3.3.8, 4.1.3.6), encoded by Neut_0861 or Neut_0607.
- dihydrolipoylprotein + acetyl-CoA(4-) <-> CoA + [Dihydrolipoyllysine-residue acetyltransferase] S-acetyldihydrolipoyllysine in the intracellular. acetyl-CoA:enzyme N6-(dihydrolipoyl)lysine S-acetyltransferase (EC 2.3.1.12), encoded by Neut_1609 or Neut_1608 or Neut_1632 or Neut_1773 or Neut_2103.
- H(+) + NADH(2-) + oxaloacetate <-> NAD(+) + (S)-malate in the intracellular. (S)-malate:NAD+ oxidoreductase (EC 1.1.1.299, 1.1.1.37, 1.1.1.38), encoded by Neut_1633 or MetaCyc_GHT6_1666_MONOMER.
- H2O + fumarate(2-) <-> (S)-malate in the intracellular. (S)-malate hydro-lyase (fumarate-forming) (EC 4.2.1.2), encoded by Neut_2124 or MetaCyc_GHT6_2165_MONOMER.
- H(+) + NADH(2-) + Enzyme N6-(lipoyl)lysine <-> dihydrolipoylprotein + NAD(+) in the intracellular. enzyme N6-(dihydrolipoyl)lysine:NAD+ oxidoreductase (EC 1.8.1.4), encoded by Neut_1632 or Neut_1773 or Neut_2103 or Neut_0859 or Neut_0860 or Neut_1608 or Neut_1609.
- dihydrolipoylprotein + succinyl-CoA(5-) <-> CoA + [Dihydrolipoyllysine-residue succinyltransferase] S-succinyldihydrolipoyllysine in the intracellular. succinyl-CoA:enzyme N6-(dihydrolipoyl)lysine S-succinyltransferase (EC 2.3.1.61), encoded by Neut_0859 or Neut_0860 or Neut_1632 or Neut_1773 or Neut_2103.
- H(+) + oxaloacetate + GTP <-> CO(2) + GDP(2-) + phosphoenolpyruvate in the intracellular. GTP:oxaloacetate carboxy-lyase (adding GTP;phosphoenolpyruvate-forming) (EC 4.1.1.32), encoded by Neut_1036.
- H(+) + CO(2) + phosphoenolpyruvate + IDP <-> ITP(3-) + oxaloacetate in the intracellular. ITP:oxaloacetate carboxy-lyase (adding ITP; phosphoenolpyruvate-forming) (EC 4.1.1.32, 4.1.1.49), encoded by Neut_1036.
- H(+) + phosphate + IDP + succinyl-CoA(5-) <-> CoA + succinate(2-) + ITP(3-) in the intracellular. Succinate:CoA ligase (IDP-forming) (EC 6.2.1.4), encoded by Neut_0220 or Neut_0221.
- ADP + phosphate + succinyl-CoA(5-) <-> CoA + succinate(2-) + ATP in the intracellular. Succinate:CoA ligase (ADP-forming) (EC 6.2.1.4, 6.2.1.5), encoded by Neut_0220 or Neut_0221.
- H(+) + CoA + succinate(2-) + GTP <-> GDP(2-) + phosphate + succinyl-CoA(5-) in the intracellular. Succinate:CoA ligase (GDP-forming) (EC 6.2.1.4), encoded by Neut_0220 or Neut_0221.
- succinate(2-) + Ubiquinone <-> Ubiquinol + fumarate(2-) in the intracellular. Succinate:ubiquinone oxidoreductase (EC 1.3.5.1), encoded by Neut_0863 or Neut_2484 or Neut_2485 or Neut_2486.
- H(+) + oxalatosuccinate(3-) + NADPH <-> NADP(+) + isocitrate(3-) in the intracellular. Isocitrate:NADP+ oxidoreductase (EC 1.1.1.42), encoded by Neut_2045.
- H2O + cis-aconitate(3-) <-> isocitrate(3-) in the intracellular. isocitrate hydro-lyase (cis-aconitate-forming) (EC 4.2.1.3), encoded by Neut_2457.

Subsystem: Citrate cycle (TCA cycle)